# Metabolic pathways - Mycobacterium sp. MS1601 (part 1 of 7)
KEGG pathway myw01100
Organism: Mycobacterium sp. MS1601 (Prokaryotes > Bacteria > Actinomycetota > Mycobacterium)
Genes are placed on KEGG's reference pathway by orthology. The organism may not use every step.
Only part of this genome's gene assignments is listed here.
Class: Pathway map

Fatty acid biosynthesis, elongation (module M00083, complete in this genome):
1) Acetyl-[acyl-carrier protein] + Malonyl-[acyl-carrier protein] <=> Acetoacetyl-[acp]. Acetyl-[acyl-carrier protein] + Malonyl-[acyl-carrier protein] <=> Acetoacetyl-[acp] + CO2 + Acyl-carrier protein (R04355, EC 2.3.1.-). Catalysed by fatty acid synthase, bacteria type: BVC93_20165.
2) Acetoacetyl-[acp] <=> (3R)-3-Hydroxybutanoyl-[acyl-carrier protein]. (3R)-3-Hydroxybutanoyl-[acyl-carrier protein] + NADP+ <=> Acetoacetyl-[acp] + NADPH + H+ (R04533, EC 1.1.1.100, 2.3.1.-). Catalysed by 3-oxoacyl-[acyl-carrier protein] reductase: BVC93_02565, BVC93_08460, BVC93_08490, BVC93_09710, BVC93_13120, BVC93_21200; fatty acid synthase, bacteria type: BVC93_20165.
3) (3R)-3-Hydroxybutanoyl-[acyl-carrier protein] <=> But-2-enoyl-[acyl-carrier protein]. (3R)-3-Hydroxybutanoyl-[acyl-carrier protein] <=> But-2-enoyl-[acyl-carrier protein] + H2O (R04428, EC 2.3.1.-). Catalysed by fatty acid synthase, bacteria type: BVC93_20165.
4) But-2-enoyl-[acyl-carrier protein] <=> Butyryl-[acp]. Butyryl-[acp] + NAD+ <=> But-2-enoyl-[acyl-carrier protein] + NADH + H+ (R04429, EC 2.3.1.-). Catalysed by fatty acid synthase, bacteria type: BVC93_20165.
5) Butyryl-[acp] + Malonyl-[acyl-carrier protein] <=> 3-Oxohexanoyl-[acp]. Butyryl-[acp] + Malonyl-[acyl-carrier protein] <=> 3-Oxohexanoyl-[acp] + CO2 + Acyl-carrier protein (R04952, EC 2.3.1.-). Catalysed by fatty acid synthase, bacteria type: BVC93_20165.
6) 3-Oxohexanoyl-[acp] <=> (3R)-3-Hydroxyhexanoyl-[acyl-carrier protein]. (3R)-3-Hydroxyhexanoyl-[acyl-carrier protein] + NADP+ <=> 3-Oxohexanoyl-[acp] + NADPH + H+ (R04953, EC 1.1.1.100, 2.3.1.-). Catalysed by 3-oxoacyl-[acyl-carrier protein] reductase: BVC93_02565, BVC93_08460, BVC93_08490, BVC93_09710, BVC93_13120, BVC93_21200; fatty acid synthase, bacteria type: BVC93_20165.
7) (3R)-3-Hydroxyhexanoyl-[acyl-carrier protein] <=> trans-Hex-2-enoyl-[acp]. (3R)-3-Hydroxyhexanoyl-[acyl-carrier protein] <=> trans-Hex-2-enoyl-[acp] + H2O (R04954, EC 2.3.1.-). Catalysed by fatty acid synthase, bacteria type: BVC93_20165.
8) trans-Hex-2-enoyl-[acp] <=> Hexanoyl-[acp]. Hexanoyl-[acp] + NAD+ <=> trans-Hex-2-enoyl-[acp] + NADH + H+ (R04955, EC 2.3.1.-). Catalysed by fatty acid synthase, bacteria type: BVC93_20165.
9) Hexanoyl-[acp] + Malonyl-[acyl-carrier protein] <=> 3-Oxooctanoyl-[acp]. Hexanoyl-[acp] + Malonyl-[acyl-carrier protein] <=> 3-Oxooctanoyl-[acp] + CO2 + Acyl-carrier protein (R04957, EC 2.3.1.-). Catalysed by fatty acid synthase, bacteria type: BVC93_20165.
10) 3-Oxooctanoyl-[acp] <=> (3R)-3-Hydroxyoctanoyl-[acyl-carrier protein]. (3R)-3-Hydroxyoctanoyl-[acyl-carrier protein] + NADP+ <=> 3-Oxooctanoyl-[acp] + NADPH + H+ (R04536, EC 1.1.1.100, 2.3.1.-). Catalysed by 3-oxoacyl-[acyl-carrier protein] reductase: BVC93_02565, BVC93_08460, BVC93_08490, BVC93_09710, BVC93_13120, BVC93_21200; fatty acid synthase, bacteria type: BVC93_20165.
11) (3R)-3-Hydroxyoctanoyl-[acyl-carrier protein] <=> trans-Oct-2-enoyl-[acp]. (3R)-3-Hydroxyoctanoyl-[acyl-carrier protein] <=> trans-Oct-2-enoyl-[acp] + H2O (R04537, EC 2.3.1.-). Catalysed by fatty acid synthase, bacteria type: BVC93_20165.
12) trans-Oct-2-enoyl-[acp] <=> Octanoyl-[acp]. Octanoyl-[acp] + NAD+ <=> trans-Oct-2-enoyl-[acp] + NADH + H+ (R04958, EC 2.3.1.-). Catalysed by fatty acid synthase, bacteria type: BVC93_20165.
13) Octanoyl-[acp] + Malonyl-[acyl-carrier protein] <=> 3-Oxodecanoyl-[acp]. Octanoyl-[acp] + Malonyl-[acyl-carrier protein] <=> 3-Oxodecanoyl-[acp] + CO2 + Acyl-carrier protein (R04960, EC 2.3.1.-). Catalysed by fatty acid synthase, bacteria type: BVC93_20165.
14) 3-Oxodecanoyl-[acp] <=> (3R)-3-Hydroxydecanoyl-[acyl-carrier protein]. (3R)-3-Hydroxydecanoyl-[acyl-carrier protein] + NADP+ <=> 3-Oxodecanoyl-[acp] + NADPH (R04534, EC 1.1.1.100, 2.3.1.-). Catalysed by 3-oxoacyl-[acyl-carrier protein] reductase: BVC93_02565, BVC93_08460, BVC93_08490, BVC93_09710, BVC93_13120, BVC93_21200; fatty acid synthase, bacteria type: BVC93_20165.
15) (3R)-3-Hydroxydecanoyl-[acyl-carrier protein] <=> trans-Dec-2-enoyl-[acp]. (3R)-3-Hydroxydecanoyl-[acyl-carrier protein] <=> trans-Dec-2-enoyl-[acp] + H2O (R04535, EC 2.3.1.-). Catalysed by fatty acid synthase, bacteria type: BVC93_20165.
16) trans-Dec-2-enoyl-[acp] <=> Decanoyl-[acp]. Decanoyl-[acp] + NAD+ <=> trans-Dec-2-enoyl-[acp] + NADH + H+ (R04961, EC 2.3.1.-). Catalysed by fatty acid synthase, bacteria type: BVC93_20165.
17) Decanoyl-[acp] + Malonyl-[acyl-carrier protein] <=> 3-Oxododecanoyl-[acp]. Decanoyl-[acp] + Malonyl-[acyl-carrier protein] <=> 3-Oxododecanoyl-[acp] + CO2 + Acyl-carrier protein (R04963, EC 2.3.1.-). Catalysed by fatty acid synthase, bacteria type: BVC93_20165.
18) 3-Oxododecanoyl-[acp] <=> (3R)-3-Hydroxydodecanoyl-[acyl-carrier protein]. (3R)-3-Hydroxydodecanoyl-[acyl-carrier protein] + NADP+ <=> 3-Oxododecanoyl-[acp] + NADPH + H+ (R04964, EC 1.1.1.100, 2.3.1.-). Catalysed by 3-oxoacyl-[acyl-carrier protein] reductase: BVC93_02565, BVC93_08460, BVC93_08490, BVC93_09710, BVC93_13120, BVC93_21200; fatty acid synthase, bacteria type: BVC93_20165.
19) (3R)-3-Hydroxydodecanoyl-[acyl-carrier protein] <=> trans-Dodec-2-enoyl-[acp]. (3R)-3-Hydroxydodecanoyl-[acyl-carrier protein] <=> trans-Dodec-2-enoyl-[acp] + H2O (R04965, EC 2.3.1.-). Catalysed by fatty acid synthase, bacteria type: BVC93_20165.
20) trans-Dodec-2-enoyl-[acp] <=> Dodecanoyl-[acyl-carrier protein]. Dodecanoyl-[acyl-carrier protein] + NAD+ <=> trans-Dodec-2-enoyl-[acp] + NADH + H+ (R04724, EC 2.3.1.-). Catalysed by fatty acid synthase, bacteria type: BVC93_20165.
21) Dodecanoyl-[acyl-carrier protein] + Malonyl-[acyl-carrier protein] <=> 3-Oxotetradecanoyl-[acp]. Dodecanoyl-[acyl-carrier protein] + Malonyl-[acyl-carrier protein] <=> 3-Oxotetradecanoyl-[acp] + CO2 + Acyl-carrier protein (R04726, EC 2.3.1.-). Catalysed by fatty acid synthase, bacteria type: BVC93_20165.
22) 3-Oxotetradecanoyl-[acp] <=> (3R)-3-Hydroxytetradecanoyl-[acyl-carrier protein]. (3R)-3-Hydroxytetradecanoyl-[acyl-carrier protein] + NADP+ <=> 3-Oxotetradecanoyl-[acp] + NADPH + H+ (R04566, EC 1.1.1.100, 2.3.1.-). Catalysed by 3-oxoacyl-[acyl-carrier protein] reductase: BVC93_02565, BVC93_08460, BVC93_08490, BVC93_09710, BVC93_13120, BVC93_21200; fatty acid synthase, bacteria type: BVC93_20165.
23) (3R)-3-Hydroxytetradecanoyl-[acyl-carrier protein] <=> trans-Tetradec-2-enoyl-[acp]. (3R)-3-Hydroxytetradecanoyl-[acyl-carrier protein] <=> trans-Tetradec-2-enoyl-[acp] + H2O (R04568, EC 2.3.1.-). Catalysed by fatty acid synthase, bacteria type: BVC93_20165.
24) trans-Tetradec-2-enoyl-[acp] <=> Tetradecanoyl-[acp]. Tetradecanoyl-[acp] + NAD+ <=> trans-Tetradec-2-enoyl-[acp] + NADH + H+ (R04966, EC 2.3.1.-). Catalysed by fatty acid synthase, bacteria type: BVC93_20165.
25) Tetradecanoyl-[acp] + Malonyl-[acyl-carrier protein] <=> 3-Oxohexadecanoyl-[acp]. Tetradecanoyl-[acp] + Malonyl-[acyl-carrier protein] <=> 3-Oxohexadecanoyl-[acp] + CO2 + Acyl-carrier protein (R04968, EC 2.3.1.-). Catalysed by fatty acid synthase, bacteria type: BVC93_20165.
26) 3-Oxohexadecanoyl-[acp] <=> (3R)-3-Hydroxypalmitoyl-[acyl-carrier protein]. (3R)-3-Hydroxypalmitoyl-[acyl-carrier protein] + NADP+ <=> 3-Oxohexadecanoyl-[acp] + NADPH + H+ (R04543, EC 1.1.1.100, 2.3.1.-). Catalysed by 3-oxoacyl-[acyl-carrier protein] reductase: BVC93_02565, BVC93_08460, BVC93_08490, BVC93_09710, BVC93_13120, BVC93_21200; fatty acid synthase, bacteria type: BVC93_20165.
27) (3R)-3-Hydroxypalmitoyl-[acyl-carrier protein] <=> trans-Hexadec-2-enoyl-[acp]. (3R)-3-Hydroxypalmitoyl-[acyl-carrier protein] <=> trans-Hexadec-2-enoyl-[acp] + H2O (R04544, EC 2.3.1.-). Catalysed by fatty acid synthase, bacteria type: BVC93_20165.
28) trans-Hexadec-2-enoyl-[acp] <=> Hexadecanoyl-[acp]. Hexadecanoyl-[acp] + NAD+ <=> trans-Hexadec-2-enoyl-[acp] + NADH + H+ (R04969, EC 2.3.1.-). Catalysed by fatty acid synthase, bacteria type: BVC93_20165.

beta-Oxidation (module M00087, complete in this genome):
1) Palmitoyl-CoA <=> trans-Hexadec-2-enoyl-CoA. Palmitoyl-CoA + FAD <=> trans-Hexadec-2-enoyl-CoA + FADH2 (R01279, EC 1.3.3.6, 1.3.8.7). Catalysed by acyl-CoA oxidase: BVC93_21610; acyl-CoA dehydrogenase: BVC93_01220, BVC93_01260, BVC93_06435, BVC93_12400, BVC93_13420, BVC93_14925, BVC93_15370, BVC93_20025, BVC93_20145, BVC93_22430, BVC93_25140.
2) trans-Hexadec-2-enoyl-CoA <=> (S)-3-Hydroxyhexadecanoyl-CoA. (S)-3-Hydroxyhexadecanoyl-CoA <=> trans-Hexadec-2-enoyl-CoA + H2O (R04738, EC 4.2.1.17). Catalysed by enoyl-CoA hydratase: BVC93_00350, BVC93_17685, BVC93_20375, BVC93_28330, BVC93_32300; 3-hydroxyacyl-CoA dehydrogenase / enoyl-CoA hydratase / 3-hydroxybutyryl-CoA epimerase: BVC93_07700.
3) (S)-3-Hydroxyhexadecanoyl-CoA <=> 3-Oxopalmitoyl-CoA. (S)-3-Hydroxyhexadecanoyl-CoA + NAD+ <=> 3-Oxopalmitoyl-CoA + NADH + H+ (R04737, EC 1.1.1.35). Catalysed by 3-hydroxyacyl-CoA dehydrogenase / enoyl-CoA hydratase / 3-hydroxybutyryl-CoA epimerase: BVC93_07700.
4) 3-Oxopalmitoyl-CoA <=> Tetradecanoyl-CoA + Acetyl-CoA. Tetradecanoyl-CoA + Acetyl-CoA <=> CoA + 3-Oxopalmitoyl-CoA (R03991, EC 2.3.1.16). Catalysed by acetyl-CoA acyltransferase: BVC93_09130, BVC93_09195, BVC93_17625, BVC93_18085, BVC93_28945.
5) Tetradecanoyl-CoA <=> trans-Tetradec-2-enoyl-CoA. Tetradecanoyl-CoA + FAD <=> trans-Tetradec-2-enoyl-CoA + FADH2 (R03990, EC 1.3.3.6, 1.3.8.7). Catalysed by acyl-CoA oxidase: BVC93_21610; acyl-CoA dehydrogenase: BVC93_01220, BVC93_01260, BVC93_06435, BVC93_12400, BVC93_13420, BVC93_14925, BVC93_15370, BVC93_20025, BVC93_20145, BVC93_22430, BVC93_25140.
6) trans-Tetradec-2-enoyl-CoA <=> (S)-3-Hydroxytetradecanoyl-CoA. (S)-3-Hydroxytetradecanoyl-CoA <=> trans-Tetradec-2-enoyl-CoA + H2O (R04740, EC 4.2.1.17). Catalysed by enoyl-CoA hydratase: BVC93_00350, BVC93_17685, BVC93_20375, BVC93_28330, BVC93_32300; 3-hydroxyacyl-CoA dehydrogenase / enoyl-CoA hydratase / 3-hydroxybutyryl-CoA epimerase: BVC93_07700.
7) (S)-3-Hydroxytetradecanoyl-CoA <=> 3-Oxotetradecanoyl-CoA. (S)-3-Hydroxytetradecanoyl-CoA + NAD+ <=> 3-Oxotetradecanoyl-CoA + NADH (R04739, EC 1.1.1.35). Catalysed by 3-hydroxyacyl-CoA dehydrogenase / enoyl-CoA hydratase / 3-hydroxybutyryl-CoA epimerase: BVC93_07700.
8) 3-Oxotetradecanoyl-CoA <=> Lauroyl-CoA + Acetyl-CoA. Lauroyl-CoA + Acetyl-CoA <=> CoA + 3-Oxotetradecanoyl-CoA (R03858, EC 2.3.1.16). Catalysed by acetyl-CoA acyltransferase: BVC93_09130, BVC93_09195, BVC93_17625, BVC93_18085, BVC93_28945.
9) Lauroyl-CoA <=> 2-trans-Dodecenoyl-CoA. Lauroyl-CoA + FAD <=> 2-trans-Dodecenoyl-CoA + FADH2 (R03857, EC 1.3.3.6, 1.3.8.7). Catalysed by acyl-CoA oxidase: BVC93_21610; acyl-CoA dehydrogenase: BVC93_01220, BVC93_01260, BVC93_06435, BVC93_12400, BVC93_13420, BVC93_14925, BVC93_15370, BVC93_20025, BVC93_20145, BVC93_22430, BVC93_25140.
10) 2-trans-Dodecenoyl-CoA <=> (S)-3-Hydroxydodecanoyl-CoA. (S)-3-Hydroxydodecanoyl-CoA <=> 2-trans-Dodecenoyl-CoA + H2O (R04170, EC 4.2.1.17). Catalysed by enoyl-CoA hydratase: BVC93_00350, BVC93_17685, BVC93_20375, BVC93_28330, BVC93_32300; 3-hydroxyacyl-CoA dehydrogenase / enoyl-CoA hydratase / 3-hydroxybutyryl-CoA epimerase: BVC93_07700.
11) (S)-3-Hydroxydodecanoyl-CoA <=> 3-Oxododecanoyl-CoA. (S)-3-Hydroxydodecanoyl-CoA + NAD+ <=> 3-Oxododecanoyl-CoA + NADH + H+ (R04741, EC 1.1.1.35). Catalysed by 3-hydroxyacyl-CoA dehydrogenase / enoyl-CoA hydratase / 3-hydroxybutyryl-CoA epimerase: BVC93_07700.
12) 3-Oxododecanoyl-CoA <=> Decanoyl-CoA + Acetyl-CoA. Decanoyl-CoA + Acetyl-CoA <=> CoA + 3-Oxododecanoyl-CoA (R04742, EC 2.3.1.16). Catalysed by acetyl-CoA acyltransferase: BVC93_09130, BVC93_09195, BVC93_17625, BVC93_18085, BVC93_28945.
13) Decanoyl-CoA <=> trans-Dec-2-enoyl-CoA. Decanoyl-CoA + FAD <=> trans-Dec-2-enoyl-CoA + FADH2 (R04754, EC 1.3.3.6, 1.3.8.7). Catalysed by acyl-CoA oxidase: BVC93_21610; acyl-CoA dehydrogenase: BVC93_01220, BVC93_01260, BVC93_06435, BVC93_12400, BVC93_13420, BVC93_14925, BVC93_15370, BVC93_20025, BVC93_20145, BVC93_22430, BVC93_25140.
14) trans-Dec-2-enoyl-CoA <=> (S)-Hydroxydecanoyl-CoA. (S)-Hydroxydecanoyl-CoA <=> trans-Dec-2-enoyl-CoA + H2O (R04744, EC 4.2.1.17). Catalysed by enoyl-CoA hydratase: BVC93_00350, BVC93_17685, BVC93_20375, BVC93_28330, BVC93_32300; 3-hydroxyacyl-CoA dehydrogenase / enoyl-CoA hydratase / 3-hydroxybutyryl-CoA epimerase: BVC93_07700.
15) (S)-Hydroxydecanoyl-CoA <=> 3-Oxodecanoyl-CoA. Reaction R04743.
16) 3-Oxodecanoyl-CoA <=> Octanoyl-CoA + Acetyl-CoA. Octanoyl-CoA + Acetyl-CoA <=> CoA + 3-Oxodecanoyl-CoA (R03778, EC 2.3.1.16). Catalysed by acetyl-CoA acyltransferase: BVC93_09130, BVC93_09195, BVC93_17625, BVC93_18085, BVC93_28945.
17) Octanoyl-CoA <=> trans-Oct-2-enoyl-CoA. Octanoyl-CoA + FAD <=> trans-Oct-2-enoyl-CoA + FADH2 (R03777, EC 1.3.3.6, 1.3.8.7). Catalysed by acyl-CoA oxidase: BVC93_21610; acyl-CoA dehydrogenase: BVC93_01220, BVC93_01260, BVC93_06435, BVC93_12400, BVC93_13420, BVC93_14925, BVC93_15370, BVC93_20025, BVC93_20145, BVC93_22430, BVC93_25140.
18) trans-Oct-2-enoyl-CoA <=> (S)-3-Hydroxyoctanoyl-CoA. (S)-3-Hydroxyoctanoyl-CoA <=> trans-Oct-2-enoyl-CoA + H2O (R04746, EC 4.2.1.17). Catalysed by enoyl-CoA hydratase: BVC93_00350, BVC93_17685, BVC93_20375, BVC93_28330, BVC93_32300; 3-hydroxyacyl-CoA dehydrogenase / enoyl-CoA hydratase / 3-hydroxybutyryl-CoA epimerase: BVC93_07700.
19) (S)-3-Hydroxyoctanoyl-CoA <=> 3-Oxooctanoyl-CoA. (S)-3-Hydroxyoctanoyl-CoA + NAD+ <=> 3-Oxooctanoyl-CoA + NADH + H+ (R04745, EC 1.1.1.35). Catalysed by 3-hydroxyacyl-CoA dehydrogenase / enoyl-CoA hydratase / 3-hydroxybutyryl-CoA epimerase: BVC93_07700.
20) 3-Oxooctanoyl-CoA <=> Hexanoyl-CoA + Acetyl-CoA. Hexanoyl-CoA + Acetyl-CoA <=> CoA + 3-Oxooctanoyl-CoA (R04747, EC 2.3.1.16). Catalysed by acetyl-CoA acyltransferase: BVC93_09130, BVC93_09195, BVC93_17625, BVC93_18085, BVC93_28945.
21) Hexanoyl-CoA <=> trans-Hex-2-enoyl-CoA. Hexanoyl-CoA + FAD <=> trans-Hex-2-enoyl-CoA + FADH2 (R04751, EC 1.3.3.6, 1.3.8.7). Catalysed by acyl-CoA oxidase: BVC93_21610; acyl-CoA dehydrogenase: BVC93_01220, BVC93_01260, BVC93_06435, BVC93_12400, BVC93_13420, BVC93_14925, BVC93_15370, BVC93_20025, BVC93_20145, BVC93_22430, BVC93_25140.
22) trans-Hex-2-enoyl-CoA <=> (S)-Hydroxyhexanoyl-CoA. (S)-Hydroxyhexanoyl-CoA <=> trans-Hex-2-enoyl-CoA + H2O (R04749, EC 4.2.1.17). Catalysed by enoyl-CoA hydratase: BVC93_00350, BVC93_17685, BVC93_20375, BVC93_28330, BVC93_32300; 3-hydroxyacyl-CoA dehydrogenase / enoyl-CoA hydratase / 3-hydroxybutyryl-CoA epimerase: BVC93_07700.
23) (S)-Hydroxyhexanoyl-CoA <=> 3-Oxohexanoyl-CoA. (S)-Hydroxyhexanoyl-CoA + NAD+ <=> 3-Oxohexanoyl-CoA + NADH + H+ (R04748, EC 1.1.1.35). Catalysed by 3-hydroxyacyl-CoA dehydrogenase / enoyl-CoA hydratase / 3-hydroxybutyryl-CoA epimerase: BVC93_07700.
24) 3-Oxohexanoyl-CoA <=> Butanoyl-CoA + Acetyl-CoA. Acetyl-CoA + Butanoyl-CoA <=> CoA + 3-Oxohexanoyl-CoA (R01177, EC 2.3.1.16, 2.3.1.9). Catalysed by acetyl-CoA C-acetyltransferase: BVC93_06555, BVC93_07705, BVC93_08845, BVC93_12630, BVC93_13070, BVC93_15485, BVC93_17705, BVC93_19135, BVC93_19730, BVC93_26450; acetyl-CoA acyltransferase: BVC93_09130, BVC93_09195, BVC93_17625, BVC93_18085, BVC93_28945.
25) Butanoyl-CoA <=> Crotonoyl-CoA. Butanoyl-CoA + FAD <=> FADH2 + Crotonoyl-CoA (R01175, EC 1.3.3.6, 1.3.8.7). Catalysed by acyl-CoA oxidase: BVC93_21610; acyl-CoA dehydrogenase: BVC93_01220, BVC93_01260, BVC93_06435, BVC93_12400, BVC93_13420, BVC93_14925, BVC93_15370, BVC93_20025, BVC93_20145, BVC93_22430, BVC93_25140.
26) Crotonoyl-CoA <=> (S)-3-Hydroxybutanoyl-CoA. (S)-3-Hydroxybutanoyl-CoA <=> Crotonoyl-CoA + H2O (R03026, EC 4.2.1.17). Catalysed by enoyl-CoA hydratase: BVC93_00350, BVC93_17685, BVC93_20375, BVC93_28330, BVC93_32300; 3-hydroxyacyl-CoA dehydrogenase / enoyl-CoA hydratase / 3-hydroxybutyryl-CoA epimerase: BVC93_07700.
27) (S)-3-Hydroxybutanoyl-CoA <=> Acetoacetyl-CoA. (S)-3-Hydroxybutanoyl-CoA + NAD+ <=> Acetoacetyl-CoA + NADH + H+ (R01975, EC 1.1.1.35). Catalysed by 3-hydroxyacyl-CoA dehydrogenase / enoyl-CoA hydratase / 3-hydroxybutyryl-CoA epimerase: BVC93_07700.
28) Acetoacetyl-CoA <=> Acetyl-CoA. 2 Acetyl-CoA <=> CoA + Acetoacetyl-CoA (R00238, EC 2.3.1.16, 2.3.1.9). Catalysed by acetyl-CoA C-acetyltransferase: BVC93_06555, BVC93_07705, BVC93_08845, BVC93_12630, BVC93_13070, BVC93_15485, BVC93_17705, BVC93_19135, BVC93_19730, BVC93_26450; acetyl-CoA acyltransferase: BVC93_09130, BVC93_09195, BVC93_17625, BVC93_18085, BVC93_28945.

Pentose phosphate pathway (Pentose phosphate cycle) (module M00004, complete in this genome):
1) beta-D-Glucose 6-phosphate <=> D-Glucono-1,5-lactone 6-phosphate. beta-D-Glucose 6-phosphate + NADP+ <=> D-Glucono-1,5-lactone 6-phosphate + NADPH + H+ (R02736, EC 1.1.1.363, 1.1.1.49). Catalysed by glucose-6-phosphate 1-dehydrogenase: BVC93_00505, BVC93_07275, BVC93_14335, BVC93_23420, BVC93_28435. Alternatively: beta-D-Glucose 6-phosphate + NAD+ <=> D-Glucono-1,5-lactone 6-phosphate + NADH + H+ (R10907, EC 1.1.1.363). Catalysed by glucose-6-phosphate 1-dehydrogenase: BVC93_00505, BVC93_07275, BVC93_14335, BVC93_23420, BVC93_28435.
2) D-Glucono-1,5-lactone 6-phosphate <=> 6-Phospho-D-gluconate. D-Glucono-1,5-lactone 6-phosphate + H2O <=> 6-Phospho-D-gluconate (R02035, EC 3.1.1.31). Catalysed by 6-phosphogluconolactonase: BVC93_28445.
3) 6-Phospho-D-gluconate <=> D-Ribulose 5-phosphate. 6-Phospho-D-gluconate + NADP+ <=> D-Ribulose 5-phosphate + CO2 + NADPH + H+ (R01528, EC 1.1.1.44). Catalysed by 6-phosphogluconate dehydrogenase: BVC93_07270, BVC93_12060, BVC93_26340. Alternatively: 6-Phospho-D-gluconate + NAD+ <=> D-Ribulose 5-phosphate + CO2 + NADH + H+ (R10221, EC 1.1.1.343). Catalysed by 6-phosphogluconate dehydrogenase: BVC93_07270, BVC93_12060, BVC93_26340.
4) D-Ribulose 5-phosphate <=> D-Xylulose 5-phosphate (R01529, EC 5.1.3.1). Catalysed by ribulose-phosphate 3-epimerase: BVC93_08055, BVC93_25800, BVC93_28640.
5) From the product of step 3: D-Ribulose 5-phosphate <=> D-Ribose 5-phosphate. D-Ribose 5-phosphate <=> D-Ribulose 5-phosphate (R01056, EC 5.3.1.6). Catalysed by ribose 5-phosphate isomerase B: BVC93_20645, BVC93_27770.
6) D-Ribose 5-phosphate + D-Xylulose 5-phosphate <=> Sedoheptulose 7-phosphate + D-Glyceraldehyde 3-phosphate. Sedoheptulose 7-phosphate + D-Glyceraldehyde 3-phosphate <=> D-Ribose 5-phosphate + D-Xylulose 5-phosphate (R01641, EC 2.2.1.1). Catalysed by transketolase: BVC93_25795, BVC93_28425.
7) Sedoheptulose 7-phosphate + D-Glyceraldehyde 3-phosphate <=> D-Erythrose 4-phosphate + D-Fructose 6-phosphate (R08575, EC 2.2.1.2). Catalysed by transaldolase: BVC93_28430.
8) D-Erythrose 4-phosphate + D-Xylulose 5-phosphate <=> D-Fructose 6-phosphate + D-Glyceraldehyde 3-phosphate. D-Fructose 6-phosphate + D-Glyceraldehyde 3-phosphate <=> D-Erythrose 4-phosphate + D-Xylulose 5-phosphate (R01067, EC 2.2.1.1). Catalysed by transketolase: BVC93_25795, BVC93_28425.
9) D-Fructose 6-phosphate <=> alpha-D-Glucose 6-phosphate. alpha-D-Glucose 6-phosphate <=> D-Fructose 6-phosphate (R13199, EC 5.3.1.9). Catalysed by glucose-6-phosphate isomerase: BVC93_06625.
10) alpha-D-Glucose 6-phosphate <=> beta-D-Glucose 6-phosphate (R02739, EC 5.3.1.9). Catalysed by glucose-6-phosphate isomerase: BVC93_06625.

Glycolysis (Embden-Meyerhof pathway), glucose => pyruvate (module M00001, complete in this genome):
1) alpha-D-Glucose <=> alpha-D-Glucose 6-phosphate. ATP + alpha-D-Glucose <=> ADP + alpha-D-Glucose 6-phosphate (R01786, EC 2.7.1.2). Catalysed by glucokinase: BVC93_04590. Alternatively: Polyphosphate + alpha-D-Glucose <=> Polyphosphate + alpha-D-Glucose 6-phosphate (R02189, EC 2.7.1.63). Catalysed by polyphosphate glucokinase: BVC93_29610.
2) alpha-D-Glucose 6-phosphate <=> D-Fructose 6-phosphate. Reaction R13199 (BVC93_06625), as in step 9 of module M00004.
3) D-Fructose 6-phosphate <=> D-Fructose 1,6-bisphosphate. ATP + D-Fructose 6-phosphate <=> ADP + D-Fructose 1,6-bisphosphate (R00756, EC 2.7.1.11). Catalysed by ATP-dependent phosphofructokinase / diphosphate-dependent phosphofructokinase: BVC93_00155.
4) D-Fructose 1,6-bisphosphate <=> Glycerone phosphate + D-Glyceraldehyde 3-phosphate (R01068, EC 4.1.2.13). Catalysed by fructose-bisphosphate aldolase, class I: BVC93_25815; fructose-bisphosphate aldolase, class II: BVC93_10960, BVC93_16690, BVC93_23885.
5) Glycerone phosphate <=> D-Glyceraldehyde 3-phosphate. D-Glyceraldehyde 3-phosphate <=> Glycerone phosphate (R01015, EC 5.3.1.1). Catalysed by triosephosphate isomerase (TIM): BVC93_28510.
6) D-Glyceraldehyde 3-phosphate <=> 3-Phospho-D-glyceroyl phosphate. D-Glyceraldehyde 3-phosphate + Orthophosphate + NAD+ <=> 3-Phospho-D-glyceroyl phosphate + NADH + H+ (R01061, EC 1.2.1.12). Catalysed by glyceraldehyde 3-phosphate dehydrogenase (phosphorylating): BVC93_28520.
7) 3-Phospho-D-glyceroyl phosphate <=> 3-Phospho-D-glycerate. ATP + 3-Phospho-D-glycerate <=> ADP + 3-Phospho-D-glyceroyl phosphate (R01512, EC 2.7.2.3). Catalysed by phosphoglycerate kinase: BVC93_28515.
8) 3-Phospho-D-glycerate <=> 2-Phospho-D-glycerate. 2-Phospho-D-glycerate <=> 3-Phospho-D-glycerate (R01518, EC 5.4.2.11). Catalysed by 2,3-bisphosphoglycerate-dependent phosphoglycerate mutase: BVC93_05670.
9) 2-Phospho-D-glycerate <=> Phosphoenolpyruvate. 2-Phospho-D-glycerate <=> Phosphoenolpyruvate + H2O (R00658, EC 4.2.1.11). Catalysed by enolase 1/2/3: BVC93_17245.
10) Phosphoenolpyruvate <=> Pyruvate. ATP + Pyruvate <=> ADP + Phosphoenolpyruvate (R00200, EC 2.7.1.40). Catalysed by pyruvate kinase: BVC93_27865.

Cobalamin biosynthesis, cobyrinate a,c-diamide => cobalamin (module M00122, complete in this genome):
1) Cob(II)yrinate a,c diamide <=> Adenosyl cobyrinate a,c diamide. 2 ATP + 2 Cob(II)yrinate a,c diamide + [Reduced NADPH---hemoprotein reductase] <=> 2 Triphosphate + 2 Adenosyl cobyrinate a,c diamide + [Oxidized NADPH---hemoprotein reductase] (R12184, EC 2.5.1.17). Catalysed by cob(I)alamin adenosyltransferase: BVC93_02685, BVC93_19665; cob(I)alamin adenosyltransferase: BVC93_02720, BVC93_30080.
2) Adenosyl cobyrinate a,c diamide <=> Adenosyl cobyrinate hexaamide. Adenosyl cobyrinate a,c diamide + 4 L-Glutamine + 4 ATP + 4 H2O <=> Adenosyl cobyrinate hexaamide + 4 L-Glutamate + 4 Orthophosphate + 4 ADP (R05225, EC 6.3.5.10). Catalysed by adenosylcobyric acid synthase: BVC93_02750.
3) Adenosyl cobyrinate hexaamide <=> Adenosyl cobinamide. ATP + Adenosyl cobyrinate hexaamide + (R)-1-Aminopropan-2-ol <=> ADP + Orthophosphate + Adenosyl cobinamide (R07302, EC 6.3.1.10). Catalysed by adenosylcobinamide-phosphate synthase: BVC93_02740.
4) Adenosyl cobinamide <=> Adenosyl cobinamide phosphate. Adenosyl cobinamide + ATP <=> Adenosyl cobinamide phosphate + ADP (R05221, EC 2.7.1.156). Catalysed by adenosylcobinamide kinase / adenosylcobinamide-phosphate guanylyltransferase: BVC93_23070. Alternatively: Adenosyl cobinamide + GTP <=> Adenosyl cobinamide phosphate + GDP (R06558, EC 2.7.1.156). Catalysed by adenosylcobinamide kinase / adenosylcobinamide-phosphate guanylyltransferase: BVC93_23070.
Alternative to steps 3-4: Adenosyl cobyrinate hexaamide <=> Adenosyl cobinamide phosphate. Adenosyl cobyrinate hexaamide + D-1-Aminopropan-2-ol O-phosphate + ATP <=> Adenosyl cobinamide phosphate + ADP + Orthophosphate (R06529, EC 6.3.1.10). Catalysed by adenosylcobinamide-phosphate synthase: BVC93_02740.
5) Adenosyl cobinamide phosphate <=> Adenosine-GDP-cobinamide. Adenosyl cobinamide phosphate + GTP <=> Adenosine-GDP-cobinamide + Diphosphate (R05222, EC 2.7.7.62). Catalysed by adenosylcobinamide kinase / adenosylcobinamide-phosphate guanylyltransferase: BVC93_23070.
6) New starting compound: Dimethylbenzimidazole <=> N1-(5-Phospho-alpha-D-ribosyl)-5,6-dimethylbenzimidazole. Nicotinate D-ribonucleotide + Dimethylbenzimidazole <=> Nicotinate + N1-(5-Phospho-alpha-D-ribosyl)-5,6-dimethylbenzimidazole + H+ (R04148, EC 2.4.2.21). Catalysed by nicotinate-nucleotide--dimethylbenzimidazole phosphoribosyltransferase: BVC93_02730, BVC93_23065.
7) N1-(5-Phospho-alpha-D-ribosyl)-5,6-dimethylbenzimidazole <=> alpha-Ribazole. N1-(5-Phospho-alpha-D-ribosyl)-5,6-dimethylbenzimidazole + H2O <=> alpha-Ribazole + Orthophosphate (R04594, EC 3.1.3.73). Catalysed by ribonuclease H / adenosylcobalamin/alpha-ribazole phosphatase: BVC93_22850.
8) Adenosine-GDP-cobinamide + alpha-Ribazole <=> Cobamide coenzyme. Cobamide coenzyme + GMP <=> Adenosine-GDP-cobinamide + alpha-Ribazole (R05223, EC 2.7.8.26). Catalysed by adenosylcobinamide-GDP ribazoletransferase: BVC93_23060.

Leucine degradation, leucine => acetoacetate + acetyl-CoA (module M00036, complete in this genome):
1) L-Leucine <=> 4-Methyl-2-oxopentanoate. L-Leucine + 2-Oxoglutarate <=> 4-Methyl-2-oxopentanoate + L-Glutamate (R01090, EC 2.6.1.42). Catalysed by branched-chain amino acid aminotransferase: BVC93_20140, BVC93_23055.
2) 4-Methyl-2-oxopentanoate + Enzyme N6-(lipoyl)lysine => [Dihydrolipoyllysine-residue (2-methylpropanoyl)transferase] S-(3-methylbutanoyl)dihydrolipoyllysine. 4-Methyl-2-oxopentanoate + Thiamin diphosphate <=> 3-Methyl-1-hydroxybutyl-ThPP + CO2 (R07601, EC 1.2.4.4). Catalysed by 2-oxoisovalerate dehydrogenase E1 component subunit alpha: BVC93_20355; 2-oxoisovalerate dehydrogenase E1 component subunit beta: BVC93_20360; 2-oxoisovalerate dehydrogenase E1 component: BVC93_07820. Then: 3-Methyl-1-hydroxybutyl-ThPP + Enzyme N6-(lipoyl)lysine <=> [Dihydrolipoyllysine-residue (2-methylpropanoyl)transferase] S-(3-methylbutanoyl)dihydrolipoyllysine + Thiamin diphosphate (R07602, EC 1.2.4.4). Catalysed by 2-oxoisovalerate dehydrogenase E1 component subunit alpha: BVC93_20355; 2-oxoisovalerate dehydrogenase E1 component subunit beta: BVC93_20360; 2-oxoisovalerate dehydrogenase E1 component: BVC93_07820.
3) [Dihydrolipoyllysine-residue (2-methylpropanoyl)transferase] S-(3-methylbutanoyl)dihydrolipoyllysine <=> 3-Methylbutanoyl-CoA + Enzyme N6-(dihydrolipoyl)lysine. 3-Methylbutanoyl-CoA + Enzyme N6-(dihydrolipoyl)lysine <=> CoA + [Dihydrolipoyllysine-residue (2-methylpropanoyl)transferase] S-(3-methylbutanoyl)dihydrolipoyllysine (R04097, EC 2.3.1.168). Catalysed by 2-oxoisovalerate dehydrogenase E2 component (dihydrolipoyl transacylase): BVC93_20365.
4) Enzyme N6-(dihydrolipoyl)lysine <=> Enzyme N6-(lipoyl)lysine. Enzyme N6-(dihydrolipoyl)lysine + NAD+ <=> Enzyme N6-(lipoyl)lysine + NADH + H+ (R07618, EC 1.8.1.4). Catalysed by dihydrolipoyl dehydrogenase: BVC93_05820.
5) From the product of step 3: 3-Methylbutanoyl-CoA <=> 3-Methylcrotonyl-CoA. 3-Methylbutanoyl-CoA + FAD <=> 3-Methylcrotonyl-CoA + FADH2 (R04095, EC 1.3.8.7). Catalysed by acyl-CoA dehydrogenase: BVC93_01220, BVC93_01260, BVC93_06435, BVC93_12400, BVC93_13420, BVC93_14925, BVC93_15370, BVC93_20025, BVC93_20145, BVC93_22430, BVC93_25140.
6) 3-Methylcrotonyl-CoA <=> 3-Methylglutaconyl-CoA. ATP + 3-Methylcrotonyl-CoA + HCO3- <=> ADP + Orthophosphate + 3-Methylglutaconyl-CoA (R04138, EC 6.4.1.4). Catalysed by 3-methylcrotonyl-CoA carboxylase alpha subunit: BVC93_20335; 3-methylcrotonyl-CoA carboxylase beta subunit: BVC93_20330.
7) 3-Methylglutaconyl-CoA <=> (S)-3-Hydroxy-3-methylglutaryl-CoA. (S)-3-Hydroxy-3-methylglutaryl-CoA <=> 3-Methylglutaconyl-CoA + H2O (R02085, EC 4.2.1.18). Catalysed by methylglutaconyl-CoA hydratase: BVC93_03575.
8) (S)-3-Hydroxy-3-methylglutaryl-CoA <=> Acetoacetate. (S)-3-Hydroxy-3-methylglutaryl-CoA <=> Acetyl-CoA + Acetoacetate (R01360, EC 4.1.3.4). Catalysed by hydroxymethylglutaryl-CoA lyase: BVC93_07315, BVC93_18430, BVC93_19360.

Gluconeogenesis, oxaloacetate => fructose-6P (module M00003, complete in this genome):
1) Oxaloacetate <=> Phosphoenolpyruvate. GTP + Oxaloacetate <=> GDP + Phosphoenolpyruvate + CO2 (R00431, EC 4.1.1.32). Catalysed by phosphoenolpyruvate carboxykinase (GTP): BVC93_15295. Alternatively: ITP + Oxaloacetate <=> IDP + Phosphoenolpyruvate + CO2 (R00726, EC 4.1.1.32). Catalysed by phosphoenolpyruvate carboxykinase (GTP): BVC93_15295.
2) Phosphoenolpyruvate <=> 2-Phospho-D-glycerate. Reaction R00658 (BVC93_17245), as in step 9 of module M00001.
3) 2-Phospho-D-glycerate <=> 3-Phospho-D-glycerate. Reaction R01518 (BVC93_05670), as in step 8 of module M00001.
4) 3-Phospho-D-glycerate <=> 3-Phospho-D-glyceroyl phosphate. Reaction R01512 (BVC93_28515), as in step 7 of module M00001.
5) 3-Phospho-D-glyceroyl phosphate <=> D-Glyceraldehyde 3-phosphate. Reaction R01061 (BVC93_28520), as in step 6 of module M00001.
6) D-Glyceraldehyde 3-phosphate <=> Glycerone phosphate. Reaction R01015 (BVC93_28510), as in step 5 of module M00001.
7) Glycerone phosphate + D-Glyceraldehyde 3-phosphate <=> D-Fructose 1,6-bisphosphate. Reaction R01068 (BVC93_25815, BVC93_10960, BVC93_16690, BVC93_23885), as in step 4 of module M00001.
8) D-Fructose 1,6-bisphosphate <=> D-Fructose 6-phosphate. D-Fructose 1,6-bisphosphate + H2O <=> D-Fructose 6-phosphate + Orthophosphate (R00762, EC 3.1.3.11). Catalysed by fructose-1,6-bisphosphatase I / sedoheptulose-1,7-bisphosphatase: BVC93_25965; fructose-1,6-bisphosphatase II: BVC93_17835.

C5 isoprenoid biosynthesis, non-mevalonate pathway (module M00096, complete in this genome):
1) D-Glyceraldehyde 3-phosphate + Pyruvate <=> 1-Deoxy-D-xylulose 5-phosphate. Pyruvate + D-Glyceraldehyde 3-phosphate <=> 1-Deoxy-D-xylulose 5-phosphate + CO2 (R05636, EC 2.2.1.7). Catalysed by 1-deoxy-D-xylulose-5-phosphate synthase: BVC93_29530.
2) 1-Deoxy-D-xylulose 5-phosphate <=> 2-C-Methyl-D-erythritol 4-phosphate. 2-C-Methyl-D-erythritol 4-phosphate + NADP+ <=> 1-Deoxy-D-xylulose 5-phosphate + NADPH + H+ (R05688, EC 1.1.1.267). Catalysed by 1-deoxy-D-xylulose-5-phosphate reductoisomerase: BVC93_30250.
3) 2-C-Methyl-D-erythritol 4-phosphate <=> 4-(Cytidine 5'-diphospho)-2-C-methyl-D-erythritol. 2-C-Methyl-D-erythritol 4-phosphate + CTP <=> 4-(Cytidine 5'-diphospho)-2-C-methyl-D-erythritol + Diphosphate (R05633, EC 2.7.7.60). Catalysed by 2-C-methyl-D-erythritol 4-phosphate cytidylyltransferase: BVC93_09480.
